A KEGG organism pathway
Organism: Methanosarcina barkeri Fusaro (Prokaryotes > Archaea > Methanobacteriota > Methanosarcina)
Derived from the reference map by orthology, which does not show that the pathway is active here.

Reaction sequence 1 (genes listed for only part of it)
Step 1: Acetyl-CoA + Oxaloacetate <=> Citrate. Citrate + CoA <=> Acetyl-CoA + H2O + Oxaloacetate (R00351, EC 2.3.3.1). Catalysed by citrate synthase: Mbar_A0715.
Step 2: Citrate <=> cis-Aconitate. Citrate <=> cis-Aconitate + H2O (R01325, EC 4.2.1.3). Catalysed by aconitate hydratase A / 2-methylisocitrate dehydratase: Mbar_A0714.
Step 3: cis-Aconitate <=> Isocitrate. Isocitrate <=> cis-Aconitate + H2O (R01900, EC 4.2.1.3). Catalysed by aconitate hydratase A / 2-methylisocitrate dehydratase: Mbar_A0714.
Step 4: Isocitrate => Glyoxylate. Reaction R00479. No gene is listed for this step.
Step 5: Acetyl-CoA + Glyoxylate => (S)-Malate. Reaction R00472 or R00473 then R10612. No gene is listed for this step.
Step 6: (S)-Malate <=> Oxaloacetate. (S)-Malate + NAD+ <=> Oxaloacetate + NADH + H+ (R00342, EC 1.1.1.37). Catalysed by malate dehydrogenase: Mbar_A1748.

Further reactions
Acetyl-CoA => Acetoacetyl-CoA. 2 Acetyl-CoA <=> CoA + Acetoacetyl-CoA (R00238, EC 2.3.1.9). Catalysed by acetyl-CoA C-acetyltransferase: Mbar_A0550.
D-Ribulose 1,5-bisphosphate => 2-Phosphoglycolate + 3-Phospho-D-glycerate. D-Ribulose 1,5-bisphosphate + Oxygen <=> 3-Phospho-D-glycerate + 2-Phosphoglycolate (R03140, EC 4.1.1.39). Catalysed by ribulose-bisphosphate carboxylase large chain: Mbar_A0902.
2-Phosphoglycolate => Glycolate. 2-Phosphoglycolate + H2O <=> Glycolate + Orthophosphate (R01334, EC 3.1.3.18). Catalysed by phosphoglycolate phosphatase: Mbar_A2726; phosphoglycolate phosphatase: Mbar_A2337.
Glycolate + Oxygen <=> Glyoxylate + Hydrogen peroxide (R00475, EC 1.1.3.15). Catalysed by glycolate dehydrogenase FAD-linked subunit: Mbar_A0951.
Hydrogen peroxide => Oxygen. 2 Hydrogen peroxide <=> Oxygen + 2 H2O (R00009, EC 1.11.1.6). Catalysed by catalase: Mbar_A0814.
Glycine => L-Serine. 5,10-Methylenetetrahydrofolate + Glycine + H2O <=> Tetrahydrofolate + L-Serine (R00945, EC 2.1.2.1). Catalysed by glycine hydroxymethyltransferase: Mbar_A2316.
Glycolate => Glyoxylate. Glycolate + Acceptor <=> Glyoxylate + Reduced acceptor (R00476, EC 1.1.99.14). Catalysed by glycolate dehydrogenase FAD-linked subunit: Mbar_A0951.
L-Glutamate => L-Glutamine. ATP + L-Glutamate + Ammonia <=> ADP + Orthophosphate + L-Glutamine (R00253, EC 6.3.1.2). Catalysed by glutamine synthetase: Mbar_A0666, Mbar_A2180.
Acetate => Acetyl-CoA. ATP + Acetate + CoA <=> AMP + Diphosphate + Acetyl-CoA (R00235, EC 6.2.1.1). Catalysed by acetyl-CoA synthetase: Mbar_A2172.
N-Formylderivatives => Formate. L-Formylkynurenine + H2O <=> Formate + L-Kynurenine (R01959, EC 3.5.1.9). Catalysed by arylformamidase: Mbar_A0249.

This pathway is Glyoxylate and dicarboxylate metabolism - Methanosarcina barkeri Fusaro.
KEGG pathway mba00630
Class: Metabolism > Carbohydrate metabolism

Modules complete in this genome
Pentose bisphosphate pathway (nucleoside degradation), archaea, nucleoside/NMP => 3-PGA/glycerone phosphate (M00968)
